Butanoate metabolism in an organism or community that the file does not name
Subsystem of SRR9206405.asm1 (Gibbons-Lab/2021_microbiome_course_data), a genome-scale metabolic model of an organism or community that the file does not name. It holds 17 reactions and 18 genes.
The model file names no subsystems; reactions are grouped by the subsystem or pathway that their identifiers have in BiGG, VMH, KEGG or MetaCyc, so a group may be only a fragment of its pathway.

- Acetaldehyde + Acetyl-CoA + H+ + NADH <-> S-acetoin + CoA + NAD+ in the cytosol. AAAN, encoded by k141_8_36.
- Butanol + NADP+ -> Butanal + H+ + NADPH in the cytosol. Alcohol dehydrogenase (butanol) NADP depnedent (EC 1.1.1.-, 1.1.1.1, 1.1.1.188, 1.1.1.2, 1.1.1.21), encoded by k141_35_142.
- Butanal + H+ + NADH <-> 1-Butanol + NAD+ in the cytosol. Butanol synthase (EC 1.1.1.-), encoded by k141_35_142 or k141_39_87 or k141_51_57 or k141_5_44 or k141_64_119 or k141_8_104.
- Butanal + H+ + NADPH -> 1-Butanol + NADP+ in the cytosol. Butanol synthase (NADPH) (EC 1.1.1.-, 1.1.1.1, 1.1.1.188, 1.1.1.2, 1.1.1.21), encoded by k141_35_142.
- (R)-3-Hydroxybutanoate + NAD+ <-> Acetoacetate + H+ + NADH in the cytosol. 3-HYDROXYBUTYRATE-DEHYDROGENASE-RXN (EC 1.1.1.30), encoded by k141_14_165 or k141_8_104.
- R R 2 3 Butanediol + NAD+ <-> R Acetoin + H+ + NADH in the cytosol. R R  butanediol dehydrogenase (EC 1.1.1.4), encoded by k141_28_13 or k141_4_8.
- R Acetoin + NAD+ -> Diacetyl + H+ + NADH in the cytosol. Acetoin dehydrogenase (EC 1.1.1.303), encoded by k141_14_165 or k141_20_201.
- Diacetyl + NADH + H+ -> R Acetoin + NAD+ in the cytosol. ACTD_1, encoded by k141_68_2.
- R Acetoin + NADP+ -> Diacetyl + H+ + NADPH in the cytosol. Acetoin dehydrogenase, encoded by k141_14_165 or k141_20_201.
- Diacetyl + NADH + H+ -> S-acetoin + NAD+ in the cytosol. SAOR, encoded by k141_68_2.
- ATP + Butyrate (n-C4:0) <-> ADP + Butanoyl phosphate in the cytosol. Butyrate kinase (EC 2.7.2.7), encoded by k141_54_41.
- Butanoyl-CoA + Phosphate <-> Butanoyl phosphate + CoA in the cytosol. Phosphate butyryltransferase (EC 2.3.1.19), encoded by k141_54_42 or k141_71_61.
- CO2 + H2O <-> H+ + Bicarbonate in the cytosol. HCO3 equilibration reaction (EC 4.2.1.1), encoded by k141_63_41 or k141_8_19 (can also be spontaneous).
- Crotonoyl-CoA + H+ + NADPH -> Butanoyl-CoA + NADP+ in the cytosol. T2ECR, encoded by k141_76_4.
- Butanoyl-CoA + H+ + NADPH -> Butanal + CoA + NADP+ in the cytosol. BNOCA, encoded by k141_35_142.
- Butanoyl-CoA + H+ + NADH -> Butanal + CoA + NAD+ in the cytosol. Butyryl-coA reductase (NADH) (EC 1.2.1.10, 1.2.1.57, 1.2.1.87), encoded by k141_35_142.
- 4 H+ + Vinylacetyl-CoA <-> Crotonyl-CoA in the cytosol. VACOAI_2, no gene assigned.

Genes: k141_8_36, k141_14_165, k141_20_201, k141_68_2, k141_35_142, k141_8_104, k141_28_13, k141_4_8, k141_39_87, k141_51_57, k141_5_44, k141_64_119, k141_54_41, k141_63_41, k141_8_19, k141_54_42, k141_71_61, k141_76_4